AGORA 1.03 Fusobacterium gonidiaformans ATCC 25563: Cell wall biosynthesis
Organism: Fusobacterium gonidiaformans ATCC 25563
19 reactions and 16 genes.

- Acetyl-CoA + D-Glucosamine 1-phosphate -> N-Acetyl-D-glucosamine 1-phosphate + CoA + H+ in the cytosol. glucosamine-1-phosphate N-acetyltransferase (EC 2.3.1.157, 2.3.1.4), encoded by 469615.3.peg.462.
- Glycerol 3-phosphate + fa6coa,Iso-C16:0 CoA Isohexadecanoyl-CoA <-> 1-hexadecanoyl-sn-glycerol 3-phosphate + CoA in the cytosol. Hexadecanoyl(palmitoyl)-glycerol-3-phosphate O-acyltransferase, encoded by 469615.3.peg.400 and 469615.3.peg.488.
- D-Glucosamine 1-phosphate <-> D-Glucosamine 6-phosphate in the cytosol. phosphoglucosamine mutase (EC 5.4.2.10), encoded by 469615.3.peg.395 or 469615.3.peg.983.
- Glycerol 3-phosphate + Stearoyl-CoA (n-C18:0CoA) -> 1-octadecanoyl-sn-glycerol 3-phosphate + CoA in the cytosol. Stearoyl-glycerol-3-phosphate O-acyltransferase, encoded by 469615.3.peg.400 and 469615.3.peg.488.
- Glycerol 3-phosphate + Tetradecanoyl-CoA (n-C14:0CoA) <-> 1-tetradecanoyl-sn-glycerol 3-phosphate + CoA in the cytosol. Tetradecanoyl-CoA(myristoyl)-glycerol-3-phosphate O-acyltransferase, encoded by 469615.3.peg.400 and 469615.3.peg.488.
- dTDP-4-dehydro-6-deoxy-alpha-D-glucose(2-) -> dTDP-4-dehydro-6-deoxy-L-mannose(2-) in the cytosol. DTDP-4-Dehydrorhamnose 3, 5-Epimerase (EC 5.1.3.13), encoded by 469615.3.peg.221.
- H+ + NADPH + UDP-N-acetyl-3-O-(1-carboxyvinyl)-D-glucosamine -> NADP+ + UDP-N-acetylmuramate in the cytosol. UDP-N-acetylenolpyruvoylglucosamine reductase (EC 1.3.1.98), encoded by 469615.3.peg.879.
- L-alanine + ATP + UDP-N-acetylmuramate -> ADP + H+ + phosphate + UDP-N-acetylmuramoyl-L-alanine in the cytosol. UDP-N-acetylmuramoyl-L-alanine synthetase (EC 6.3.2.8), encoded by 469615.3.peg.878.
- ATP + D-Glutamate + UDP-N-acetylmuramoyl-L-alanine -> ADP + H+ + phosphate + UDP-N-acetylmuramoyl-L-alanyl-D-glutamate in the cytosol. UDP-N-acetylmuramoyl-L-alanyl-D-glutamate synthetase (EC 6.3.2.9), encoded by 469615.3.peg.876.
- meso-2,6-Diaminoheptanedioate + ATP + UDP-N-acetylmuramoyl-L-alanyl-D-glutamate -> ADP + H+ + phosphate + UDP-N-acetylmuramoyl-L-alanyl-D-gamma-glutamyl-meso-2,6-diaminopimelate in the cytosol. UDP-N-acetylmuramoyl-L-alanyl-D-glutamyl-meso-2,6-diaminopimelate synthetase (EC 6.3.2.13), encoded by 469615.3.peg.1225.
- D-Alanyl-D-alanine + ATP + UDP-N-acetylmuramoyl-L-alanyl-D-gamma-glutamyl-meso-2,6-diaminopimelate -> ADP + H+ + phosphate + UDP-N-acetylmuramoyl-L-alanyl-D-glutamyl-meso-2,6-diaminopimeloyl-D-alanyl-D-alanine in the cytosol. UDP-N-acetylmuramoyl-L-alanyl-D-glutamyl-meso-2,6-diaminopimeloyl-D-alanyl-D-alanine synthetase (EC 6.3.2.10), encoded by 469615.3.peg.874.
- Undecaprenyl phosphate + UDP-N-acetylmuramoyl-L-alanyl-D-glutamyl-meso-2,6-diaminopimeloyl-D-alanyl-D-alanine -> Undecaprenyl-diphospho-N-acetylmuramoyl-L-alanyl-D-glutamyl-meso-2,6-diaminopimeloyl-D-alanyl-D-alanine + UMP in the cytosol. phospho-N-acetylmuramoyl-pentapeptide-transferase (meso-2,6-diaminopimelate) (EC 2.7.8.13), encoded by 469615.3.peg.875.
- UDP-N-acetyl-alpha-D-glucosamine(2-) + Undecaprenyl-diphospho-N-acetylmuramoyl-L-alanyl-D-glutamyl-meso-2,6-diaminopimeloyl-D-alanyl-D-alanine -> H+ + Undecaprenyl-diphospho-N-acetylmuramoyl-(N-acetylglucosamine)-L-ala-D-glu-meso-2,6-diaminopimeloyl-D-ala-D-ala + UDP in the cytosol. UDP-N-acetylglucosamine-N-acetylmuramyl-(pentapeptide)pyrophosphoryl-undecaprenol N-acetylglucosamine transferase (EC 2.4.1.227), encoded by 469615.3.peg.877.
- Peptidoglycan polymer (n-1 subunits) + H+ + Undecaprenyl-diphospho-N-acetylmuramoyl-(N-acetylglucosamine)-L-ala-D-glu-meso-2,6-diaminopimeloyl-D-ala-D-ala -> Peptidoglycan polymer (n subunits) + CO2 + Undecaprenyl diphosphate in the cytosol. Peptidoglycan subunit synthesis, encoded by 469615.3.peg.1095.
- H2O + Undecaprenyl diphosphate -> H+ + phosphate + Undecaprenyl phosphate in the cytosol. undecaprenyl-diphosphatase, encoded by 469615.3.peg.789.
- UDP-N-acetylmuramoyl-L-alanyl-gamma-D-glutamyl-L-lysyl-D-alanyl-D-alanine + Undecaprenyl phosphate -> Undecaprenyl-diphospho-N-acetylmuramoyl-L-alanyl-gamma-D-glutamyl-L-lysyl-D-alanyl-D-alanine + UMP in the cytosol. phospho-N-acetylmuramoyl-pentapeptide-transferase (gamma-glutamate) (EC 2.7.8.13), encoded by 469615.3.peg.875.
- Undecaprenyl-diphospho-N-acetylmuramoyl-L-alanyl-gamma-D-glutamyl-L-lysyl-D-alanyl-D-alanine + UDP-N-acetyl-alpha-D-glucosamine(2-) -> H+ + Undecaprenyl-diphospho-N-acetylmuramoyl-(N-acetylglucosamine)-L-alanyl-gamma-D-glutamyl-L-lysyl-D-alanyl-D-alanine + UDP in the cytosol. UDP-N-acetylglucosamine-N-acetylmuramyl-(pentapeptide)pyrophosphoryl-undecaprenol N-acetylglucosamine transferase (EC 2.4.1.227), encoded by 469615.3.peg.877.
- Farnesyl diphosphate + 8 Isopentenyl diphosphate -> 8 Diphosphate + Undecaprenyl diphosphate in the cytosol. Undecaprenyl diphosphate synthase (EC 2.5.1, 2.5.1.31, 2.5.1.), no gene assigned.
- 2-Octaprenyl-6-methoxy-1,4-benzoquinone + S-Adenosyl-L-methionine -> 2-Octaprenyl-3-methyl-6-methoxy-1,4-benzoquinone + S-Adenosyl-L-homocysteine + H+ in the cytosol. URFGTT (EC 2.1.1.163, 2.1.1.201), encoded by 469615.3.peg.559.

Genes: 469615.3.peg.462, 469615.3.peg.400, 469615.3.peg.488, 469615.3.peg.875, 469615.3.peg.1095, 469615.3.peg.395, 469615.3.peg.983, 469615.3.peg.221, 469615.3.peg.1225, 469615.3.peg.877, 469615.3.peg.876, 469615.3.peg.878, 469615.3.peg.879, 469615.3.peg.789, 469615.3.peg.874, 469615.3.peg.559